# Cardiolipin Biosynthesis CL(i-12:0/i-13:0/i-16:0/20:0) (SMP0382362)

Organism: Homo sapiens
Category: Metabolite Pathway / Metabolic

## Reactions among these elements
1. Dihydroxyacetone phosphate + NADH => Glycerol 3-phosphate + NAD; catalysed by Glycerol-3-phosphate dehydrogenase [NAD(+)], cytoplasmic (GPD1)
2. Isododecanoyl-CoA + Glycerol 3-phosphate => Coenzyme A + LysoPA(i-12:0/0:0); catalysed by Glycerol-3-phosphate acyltransferase (GPAM)
3. LysoPA(i-12:0/0:0) + Isotridecanoyl-CoA => PA(i-12:0/i-13:0) + Coenzyme A; catalysed by 1-Acyl-sn-glycerol-3-phosphate acyltransferase epsilon (AGPAT5)
4. Cytidine triphosphate + PA(i-12:0/i-13:0) => Pyrophosphate + CDP-DG(i-12:0/i-13:0); catalysed by Phosphatidate cytidylyltransferase 2 (CDS2)
5. CDP-DG(i-12:0/i-13:0) + Glycerol 3-phosphate => PGP(i-12:0/i-13:0) + Cytidine monophosphate; catalysed by CDP-diacylglycerol--glycerol-3-phosphate 3-phosphatidyltransferase, mitochondrial (PGS1)

## Proteins
Glycerol-3-phosphate dehydrogenase [NAD(+)], cytoplasmic (GPD1, P21695); 1-Acyl-sn-glycerol-3-phosphate acyltransferase epsilon (AGPAT5, Q9NUQ2); Phosphatidate cytidylyltransferase 2 (CDS2, O95674); CDP-diacylglycerol--glycerol-3-phosphate 3-phosphatidyltransferase, mitochondrial (PGS1, Q32NB8); Phosphatidylglycerophosphatase and protein-tyrosine phosphatase 1 (PTPMT1, Q8WUK0); Cardiolipin synthase (CRLS1, Q9UJA2); Glycerol-3-phosphate acyltransferase

## Genes in the diagram
GPAM

## Metabolites
CDP-DG(i-12:0/i-13:0); Coenzyme A; Cytidine monophosphate; Cytidine triphosphate; Dihydroxyacetone phosphate; Glycerol 3-phosphate; Hydrogen Ion; Isododecanoyl-CoA; Isotridecanoyl-CoA; LysoPA(i-12:0/0:0); NAD; NADH; PA(i-12:0/i-13:0); PG(16:0/16:0); PGP(i-12:0/i-13:0); Phosphate; Pyrophosphate; Water

## Description
Cardiolipin (CL) is an important component of the inner mitochondrial membrane where it constitutes about 20% of the total lipid composition. It is essential for the optimal function of numerous enzymes that are involved in mitochondrial energy metabolism (Wikipedia). Cardiolipin biosynthesis occurs mainly in the mitochondria, but there also exists an alternative synthesis route for CDP-diacylglycerol that takes place in the endoplasmic reticulum. This second route may supplement this pathway. All membrane-localized enzymes are coloured dark green in the image. First, dihydroxyacetone phosphate (or glycerone phosphate) from glycolysis is used by the cytosolic enzyme glycerol-3-phosphate dehydrogenase [NAD(+)] to synthesize sn-glycerol 3-phosphate. Second, the mitochondrial outer membrane enzyme glycerol-3-phosphate acyltransferase esterifies an acyl-group to the sn-1 position of sn-glycerol 3-phosphate to form 1-acyl-sn-glycerol 3-phosphate (lysophosphatidic acid or LPA). Third, the enzyme 1-acyl-sn-glycerol-3-phosphate acyltransferase converts LPA into phosphatidic acid (PA or 1,2-diacyl-sn-glycerol 3-phosphate) by esterifying an acyl-group to the sn-2 position of the glycerol backbone. PA is then transferred to the inner mitochondrial membrane to continue cardiolipin synthesis. Fourth, magnesium-dependent phosphatidate cytidylyltransferase catalyzes the conversion of PA into CDP-diacylglycerol. Fifth, CDP-diacylglycerol--glycerol-3-phosphate 3-phosphatidyltransferase synthesizes phosphatidylglycerophosphate (PGP). Sixth, phosphatidylglycerophosphatase and protein-tyrosine phosphatase dephosphorylates PGP to form phosphatidylglycerol (PG). Last, cardiolipin synthase catalyzes the synthesis of cardiolipin by transferring a phosphatidyl group from a second CDP-diacylglycerol to PG. It requires a divalent metal cation cofactor.

## References
PMID 16678169, PMID 21173190, PMID 22409430, PMID 18238778, PMID 24549054, PMID 7772607, PMID 14702039, PMID 17974005